bin.1.orig (franciscozorrilla/metaGEM): 4 hydroxyphenylacetate catabolism
Organism: an organism or community that the file does not name
6 reactions and 1 gene.
The model file names no subsystems; reactions are grouped by the subsystem or pathway that their identifiers have in BiGG, VMH, KEGG or MetaCyc, so a group may be only a fragment of its pathway.

1. 2hh24dd hydratase
   H2O + 2-Hydroxyhepta-2-4-dienedioate => 4-Hydroxy-2-ketopimelate  (cytosol)

2. 4h2kpi Lyase, EC 4.1.2.52
   4-Hydroxy-2-ketopimelate => Pyruvate + Succinic semialdehyde  (cytosol)

3. 4 hydroxyphenylacetate 3 monooxygenase FADH2, EC 1.14.14.9
   FADH2 + O2 + 4-Hydroxyphenylacetate => FAD + H2O + 3-4-Dihydroxyphenylacetate  (cytosol)

4. 3 4 dihydroxyphenylacetate 2 3 dioxygenase, EC 1.13.11.15
   O2 + 3-4-Dihydroxyphenylacetate => H+ + 2-Hydroxy-5-carboxymethylmuconate-Semialdehyde  (cytosol)

5. 4 carboxy 2 hydroxymuconate 6 semialdehyde dehydrogenase, EC 1.2.1.60
   H2O + NAD+ + 2-Hydroxy-5-carboxymethylmuconate-Semialdehyde => 2 H+ + NADH + 5-Carboxymethyl-2-hydroxymuconate  (cytosol)
   Genes: NODE_3766_length_1625_cov_2_573248

6. 5 carboxymethyl 2 hydroxymuconate delta isomerase, EC 5.3.3.10
   5-Carboxymethyl-2-hydroxymuconate => 5-Carboxy-2-oxohept-3-enedioate  (cytosol)